D-glucarate degradation I in an organism or community that the file does not name
Subsystem of ecoli_k12-draft (kshitijtandon/fisabio-gapseq-workshop), a genome-scale metabolic model of an organism or community that the file does not name. It holds 7 reactions and 8 genes.

1. D-Glucarate hydro-lyase (rxn01989_c0), EC 4.2.1.40
   D-Glucarate => H2O + 5-Dehydro-4-deoxy-D-glucarate  (cytosol)
   Genes: NP_417267.1 or NP_417268.1

2. 5-Dehydro-4-deoxy-D-glucarate tartronate-semialdehyde-lyase (rxn01990_c0), EC 4.1.2.20
   5-Dehydro-4-deoxy-D-glucarate <=> Pyruvate + Tartronate semialdehyde  (cytosol)
   Genes: NP_416748.1 or NP_417595.1

3. rxn02346 (rxn02346_c0), EC 4.1.2.20
   Pyruvate + Tartronate semialdehyde <=> 2-Dehydro-3-deoxy-D-glucarate  (cytosol)
   Genes: NP_416748.1 or NP_417595.1

4. (R)-Glycerate:NAD+ oxidoreductase (rxn01280_c0), EC 1.1.1.60
   H+ + Tartronate semialdehyde + NADH => NAD + Glycerate  (cytosol)
   Genes: NP_415042.1 or NP_417594.3

5. ATP:(R)-glycerate 2-phosphotransferase (rxn08647_c0), EC 2.7.1.165
   ATP + Glycerate => H+ + ADP + 2-Phospho-D-glycerate  (cytosol)
   Genes: NP_415047.1 or NP_417593.4

6. (R)-Glycerate:NADP+ oxidoreductase (rxn01281_c0), EC 1.1.1.60
   H+ + Tartronate semialdehyde + NADPH => NADP + Glycerate  (cytosol)
   Genes: NP_415042.1 or NP_417594.3

7. D-glucarate hydro-lyase (rxn07845_c0), EC 4.2.1.40
   D-Glucarate => H2O + 2-Dehydro-3-deoxy-D-glucarate  (cytosol)
   Genes: NP_417267.1 or NP_417268.1

Genes: NP_415042.1, NP_417594.3, NP_417267.1, NP_417268.1, NP_416748.1, NP_417595.1, NP_415047.1, NP_417593.4